Peptidoglycan biosynthesis in Eubacterium sulci ATCC 35585
Subsystem of 888727.210 (emmamglass/PATHGENN), a genome-scale metabolic model of Eubacterium sulci ATCC 35585. It holds 6 reactions and 8 genes.
The model file names no subsystems; reactions are grouped by the subsystem or pathway that their identifiers have in BiGG, VMH, KEGG or MetaCyc, so a group may be only a fragment of its pathway.
Identifiers like euu:ADJ67_01965 are KEGG genes, often of other species, which seem to stand in for this genome's matching genes.

- UDP-N-acetylmuramoyl-L-alanyl-D-glutamyl-L-lysine + ATP + Ala-Ala <=> UDP-N-acetylmuramoyl-L-alanyl-D-glutamyl-L-lysyl-D-alanyl-D-alanine + ADP + Phosphate + H+ in the cytosol. Udp-N-Acetylmuramoyl-L-Alanyl-D-Glutamyl-L-Lysine:Alanyl-D-Alanine Ligase (Adp-Forming) (EC 6.3.2.10), encoded by euu:ADJ67_01965 or kim:G3T16_04170 or hmo:HM1_1592.
- Bactoprenyl diphosphate + H2O => Phosphate + 2 H+ + Undecaprenylphosphate in the cytosol. Undecaprenyl-diphosphate phosphohydrolase (EC 3.6.1.27), encoded by abut:Ami103574_00835 or euu:ADJ67_07750.
- UDPMurAc(oyl-L-Ala-D-gamma-Glu-L-Lys-D-Ala-D-Ala) + Undecaprenylphosphate <=> MurAc(oyl-L-Ala-D-gamma-Glu-L-Lys-D-Ala-D-Ala)-diphospho- undecaprenol + UMP in the cytosol. Udpmurac(Oyl-L-Ala-D-Gamma-Glu-L-Lys-D-Ala-D-Ala):Undecaprenyl-Phosphate Phospho-N-Acetylmuramoyl-Pentapeptide-Transferase (EC 2.7.8.13), encoded by euu:ADJ67_01970.
- Undecaprenylphosphate + UDP-N-acetylmuramoyl-L-alanyl-D-glutamyl-6-carboxy-L-lysyl-D-alanyl- D-alanine <=> UMP + Undecaprenyl-diphospho-N-acetylmuramoyl-L-alanyl-D-glutamyl-meso-2-6-diaminopimeloyl-D-alanyl-D-alanine in the cytosol. Udp-N-Acetylmuramoyl-L-Alanyl-Gamma-D-Glutamyl-Meso-2,6-Diaminopimeloyl-D-Alanyl-D-Alanine:Undecaprenyl-Phosphate Phospho-N-Acetylmuramoyl-Pentapeptide-Transferase (EC 2.7.8.13), encoded by euu:ADJ67_01970.
- Undecaprenyl-diphospho-N-acetylmuramoyl-L-alanyl-D-glutamyl-meso-2-6-diaminopimeloyl-D-alanyl-D-alanine + UDP-N-acetylglucosamine <=> Undecaprenyl-diphospho-N-acetylmuramoyl--N-acetylglucosamine-L-ala-D-glu-meso-2-6-diaminopimeloyl-D-ala-D-ala + UDP in the cytosol. Udp-N-Acetyl-D-Glucosamine:Undecaprenyl-Diphospho-N-Acetylmuramoyl-L-Alanyl-Gamma-D-Glutamyl-Meso-2,6-Diaminopimeloyl-D-Alanyl-D-Alanine 4-Beta-N-Acetylglucosaminlytransferase (EC 2.4.1.227), encoded by euu:ADJ67_01985 or lxy:O159_16300.
- MurAc(oyl-L-Ala-D-gamma-Glu-L-Lys-D-Ala-D-Ala)-diphospho- undecaprenol + UDP-N-acetylglucosamine <=> Undecaprenyl-diphospho-N-acetylmuramoyl-(N-acetylglucosamine)-L-alanyl-gamma-D-glutamyl-L-lysyl-D-alanyl-D-alanine + UDP in the cytosol. Udp-N-Acetyl-D-Glucosamine:N-Acetyl-Alpha-D-Muramyl(Oyl-L-Ala-Gamma-D-Glu-L-Lys-D-Ala-D-Ala)-Diphosphoundecaprenol 4-Beta-N-Acetylglucosaminlytransferase (EC 2.4.1.227), encoded by euu:ADJ67_01985 or lxy:O159_16300.

Genes: euu:ADJ67_01985, lxy:O159_16300, euu:ADJ67_01965, kim:G3T16_04170, hmo:HM1_1592, abut:Ami103574_00835, euu:ADJ67_07750, euu:ADJ67_01970